Path2Models BMID000000142773: Penicillin and cephalosporin biosynthesis
Organism: Nostoc sp. PCC 7107
1 reaction and 1 gene.
The model assigns no subsystems; reactions are grouped by the KEGG pathway of their KEGG reaction, so a group may be only a fragment of its pathway. Arrows are two-way because the pipeline did not curate directions.

1. R04147, EC 5.1.1.17
   isopenicillin N(1-) <=> penicillin N(1-)  (intracellular)
   Genes: Nos7107_3892
   KEGG R04147